A KEGG organism pathway
Organism: Aurantiacibacter gangjinensis (Prokaryotes > Bacteria > Alphaproteobacteria > Aurantiacibacter) (part 2 of 3)
Genes are placed on KEGG's reference pathway by orthology. The organism may not use every step.

Reaction sequence 18 (genes listed for only part of it)
Step 2: L-Glutamyl-tRNA(Glu) <=> (S)-4-Amino-5-oxopentanoate. Reaction R04109. No gene is listed for this step.
Step 3: (S)-4-Amino-5-oxopentanoate <=> 5-Aminolevulinate. Reaction R02272. No gene is listed for this step.
Step 4: 5-Aminolevulinate <=> Porphobilinogen. 2 5-Aminolevulinate <=> Porphobilinogen + 2 H2O (R00036, EC 4.2.1.24). Catalysed by porphobilinogen synthase: BMF35_a0708.
Step 5: Porphobilinogen <=> Hydroxymethylbilane. 4 Porphobilinogen + H2O <=> Hydroxymethylbilane + 4 Ammonia (R00084, EC 2.5.1.61). Catalysed by hydroxymethylbilane synthase: BMF35_a1321.
Step 6: Hydroxymethylbilane <=> Uroporphyrinogen III. Hydroxymethylbilane <=> Uroporphyrinogen III + H2O (R03165, EC 4.2.1.75). Catalysed by uroporphyrinogen-III synthase: BMF35_a1322.
Step 7: Uroporphyrinogen III <=> Coproporphyrinogen III. Uroporphyrinogen III <=> Coproporphyrinogen III + 4 CO2 (R03197, EC 4.1.1.37). Catalysed by uroporphyrinogen decarboxylase: BMF35_a0685.
Step 8: Coproporphyrinogen III <=> Protoporphyrinogen IX. Coproporphyrinogen III + Oxygen <=> Protoporphyrinogen IX + 2 CO2 + 2 H2O (R03220, EC 1.3.3.3). Catalysed by coproporphyrinogen III oxidase: BMF35_a1207.
Step 9: Protoporphyrinogen IX => Protoporphyrin. Protoporphyrinogen IX + 3 Acceptor <=> Protoporphyrin + 3 Reduced acceptor (R12605, EC 1.3.99.-). Catalysed by protoporphyrinogen IX oxidase: BMF35_a0686.
Step 10: Protoporphyrin <=> Heme. Protoporphyrin + Fe2+ <=> Heme + 2 H+ (R00310, EC 4.98.1.1). Catalysed by protoporphyrin/coproporphyrin ferrochelatase: BMF35_a0971.

Reaction sequence 19 (genes listed for only part of it)
Step 1: Chorismate <=> 4-Hydroxybenzoate. Reaction R01302. No gene is listed for this step.
Step 2: 4-Hydroxybenzoate + all-trans-Polyprenyl diphosphate <=> 4-Hydroxy-3-polyprenylbenzoate. all-trans-Polyprenyl diphosphate + 4-Hydroxybenzoate <=> 4-Hydroxy-3-polyprenylbenzoate + Diphosphate (R05000, EC 2.5.1.39). Catalysed by 4-hydroxybenzoate polyprenyltransferase: BMF35_a1403.
Step 3: 4-Hydroxy-3-polyprenylbenzoate <=> 2-Polyprenylphenol. Reaction R04985. No gene is listed for this step.
Step 4: 2-Polyprenylphenol <=> 2-Polyprenyl-6-hydroxyphenol. Reaction R08768. No gene is listed for this step.
Step 5: 2-Polyprenyl-6-hydroxyphenol <=> 2-Polyprenyl-6-methoxyphenol. 2-Polyprenyl-6-hydroxyphenol + S-Adenosyl-L-methionine <=> 2-Polyprenyl-6-methoxyphenol + S-Adenosyl-L-homocysteine (R08769, EC 2.1.1.222). Catalysed by 2-polyprenyl-6-hydroxyphenyl methylase / 3-demethylubiquinone-9 3-methyltransferase: BMF35_a0354.
Step 6: 2-Polyprenyl-6-methoxyphenol <=> 2-Methoxy-6-all-trans-polyprenyl-1,4-benzoquinol. 2-Polyprenyl-6-methoxyphenol + Oxygen <=> 2-Methoxy-6-all-trans-polyprenyl-1,4-benzoquinol + H2O (R12658, EC 1.14.13.-). Catalysed by 2-octaprenyl-6-methoxyphenol hydroxylase: BMF35_a1324.
Step 7: 2-Methoxy-6-all-trans-polyprenyl-1,4-benzoquinol <=> 5-Methoxy-2-methyl-3-(all-trans-polyprenyl)benzene-1,4-diol. S-Adenosyl-L-methionine + 2-Methoxy-6-all-trans-polyprenyl-1,4-benzoquinol <=> S-Adenosyl-L-homocysteine + 5-Methoxy-2-methyl-3-(all-trans-polyprenyl)benzene-1,4-diol (R09737, EC 2.1.1.201). Catalysed by demethylmenaquinone methyltransferase / 2-methoxy-6-polyprenyl-1,4-benzoquinol methylase: BMF35_b0004.
Step 8: 5-Methoxy-2-methyl-3-(all-trans-polyprenyl)benzene-1,4-diol <=> 3-Demethylubiquinol. 5-Methoxy-2-methyl-3-(all-trans-polyprenyl)benzene-1,4-diol + Reduced acceptor + Oxygen <=> 3-Demethylubiquinol + Acceptor + H2O (R12067, EC 1.14.99.60). Catalysed by 3-demethoxyubiquinol 3-hydroxylase: BMF35_a0731.
Step 9: 3-Demethylubiquinol <=> Ubiquinol. S-Adenosyl-L-methionine + 3-Demethylubiquinol <=> S-Adenosyl-L-homocysteine + Ubiquinol (R12657, EC 2.1.1.64). Catalysed by 2-polyprenyl-6-hydroxyphenyl methylase / 3-demethylubiquinone-9 3-methyltransferase: BMF35_a0354.

Reaction sequence 20 (genes listed for only part of it)
Step 1: L-Glutamyl-tRNA(Glu) <=> (S)-4-Amino-5-oxopentanoate. Reaction R04109. No gene is listed for this step.
Step 2: (S)-4-Amino-5-oxopentanoate <=> 5-Aminolevulinate. Reaction R02272. No gene is listed for this step.
Step 3: 5-Aminolevulinate <=> Porphobilinogen. Reaction R00036 (BMF35_a0708), as in step 4 of reaction sequence 18.
Step 4: Porphobilinogen <=> Hydroxymethylbilane. Reaction R00084 (BMF35_a1321), as in step 5 of reaction sequence 18.
Step 5: Hydroxymethylbilane <=> Uroporphyrinogen III. Reaction R03165 (BMF35_a1322), as in step 6 of reaction sequence 18.
Step 6: Uroporphyrinogen III <=> Precorrin 2. 2 S-Adenosyl-L-methionine + Uroporphyrinogen III <=> 2 S-Adenosyl-L-homocysteine + Precorrin 2 (R03194, EC 2.1.1.107). Catalysed by uroporphyrin-III C-methyltransferase / precorrin-2 dehydrogenase / sirohydrochlorin ferrochelatase: BMF35_a1356; uroporphyrin-III C-methyltransferase: BMF35_a0155.
Step 7: Precorrin 2 <=> Sirohydrochlorin. Precorrin 2 + NAD+ <=> Sirohydrochlorin + NADH + H+ (R03947, EC 1.3.1.76). Catalysed by uroporphyrin-III C-methyltransferase / precorrin-2 dehydrogenase / sirohydrochlorin ferrochelatase: BMF35_a1356.
Step 8: Sirohydrochlorin <=> Siroheme. Siroheme + 2 H+ <=> Fe2+ + Sirohydrochlorin (R02864, EC 4.99.1.4). Catalysed by uroporphyrin-III C-methyltransferase / precorrin-2 dehydrogenase / sirohydrochlorin ferrochelatase: BMF35_a1356.

Reaction sequence 21 (genes listed for only part of it)
Step 1: Ammonia <=> L-Glutamine. ATP + L-Glutamate + Ammonia <=> ADP + Orthophosphate + L-Glutamine (R00253, EC 6.3.1.2). Catalysed by glutamine synthetase: BMF35_a0206.
Step 2: L-Glutamine <=> Carbamoyl phosphate. 2 ATP + L-Glutamine + HCO3- + H2O <=> 2 ADP + Orthophosphate + L-Glutamate + Carbamoyl phosphate (R00575, EC 6.3.5.5). Catalysed by carbamoyl-phosphate synthase large subunit: BMF35_a1836; carbamoyl-phosphate synthase small subunit: BMF35_a1835.
Step 3: Carbamoyl phosphate <=> L-Citrulline. Carbamoyl phosphate + L-Ornithine <=> Orthophosphate + L-Citrulline (R01398, EC 2.1.3.3). Catalysed by ornithine carbamoyltransferase: BMF35_a0814.
Step 4: L-Citrulline <=> N-(L-Arginino)succinate. ATP + L-Citrulline + L-Aspartate <=> AMP + Diphosphate + N-(L-Arginino)succinate (R01954, EC 6.3.4.5). Catalysed by argininosuccinate synthase: BMF35_a1550.
Step 5: N-(L-Arginino)succinate <=> L-Arginine. N-(L-Arginino)succinate <=> Fumarate + L-Arginine (R01086, EC 4.3.2.1). Catalysed by argininosuccinate lyase: BMF35_a1353.
Step 6: L-Arginine <=> CO2 + Ammonia. Reaction R13308. No gene is listed for this step.

Reaction sequence 22 (genes listed for only part of it)
Step 1: L-Valine <=> 3-Methyl-2-oxobutanoic acid. Reaction R01214 (BMF35_a1456), as in step 5 of reaction sequence 1.
Step 2: 3-Methyl-2-oxobutanoic acid <=> 2-Dehydropantoate. 5,10-Methylenetetrahydrofolate + 3-Methyl-2-oxobutanoic acid + H2O <=> Tetrahydrofolate + 2-Dehydropantoate (R01226, EC 2.1.2.11). Catalysed by 3-methyl-2-oxobutanoate hydroxymethyltransferase: BMF35_a1774.
Step 3: 2-Dehydropantoate <=> (R)-Pantoate. Reaction R02472. No gene is listed for this step.
Step 4: New starting compound: L-Aspartate <=> beta-Alanine. Reaction R00489. No gene is listed for this step.
Step 5: (R)-Pantoate + beta-Alanine <=> Pantothenate. ATP + (R)-Pantoate + beta-Alanine <=> AMP + Diphosphate + Pantothenate (R02473, EC 6.3.2.1). Catalysed by pantoate--beta-alanine ligase: BMF35_a0780.

Reaction sequence 23 (genes listed for only part of it)
Step 1: Dimethylallyl diphosphate + Isopentenyl diphosphate <=> Geranyl diphosphate. Dimethylallyl diphosphate + Isopentenyl diphosphate <=> Diphosphate + Geranyl diphosphate (R01658, EC 2.5.1.1). Catalysed by farnesyl diphosphate synthase: BMF35_a1810.
Step 2: Geranyl diphosphate + Isopentenyl diphosphate <=> trans,trans-Farnesyl diphosphate. Geranyl diphosphate + Isopentenyl diphosphate <=> Diphosphate + trans,trans-Farnesyl diphosphate (R02003, EC 2.5.1.10). Catalysed by farnesyl diphosphate synthase: BMF35_a1810.
Step 3: trans,trans-Farnesyl diphosphate + Isopentenyl diphosphate <=> Geranylgeranyl diphosphate. Reaction R02061. No gene is listed for this step.

Reaction sequence 24 (genes listed for only part of it)
Step 1: Lycopene <=> delta-Carotene. Reaction R06963. No gene is listed for this step.
Step 2: delta-Carotene <=> alpha-Carotene (R06962, EC 5.5.1.19). Catalysed by lycopene beta-cyclase: BMF35_a1138.
Step 3: alpha-Carotene <=> Zeinoxanthin. alpha-Carotene + 2 Reduced ferredoxin + H+ + Oxygen <=> Zeinoxanthin + 2 Oxidized ferredoxin + H2O (R07530, EC 1.14.15.24). Catalysed by beta-carotene 3-hydroxylase: BMF35_a0113.
Step 4: Zeinoxanthin <=> Lutein. Reaction R07531. No gene is listed for this step.

Further reactions
3-Oxo-OPC8-CoA <=> OPC6-CoA. OPC6-CoA + Acetyl-CoA <=> CoA + 3-Oxo-OPC8-CoA (R07891, EC 2.3.1.16). Catalysed by acetyl-CoA acyltransferase: BMF35_a1593.
3-Oxo-OPC6-CoA <=> OPC4-CoA. OPC4-CoA + Acetyl-CoA <=> CoA + 3-Oxo-OPC6-CoA (R07895, EC 2.3.1.16). Catalysed by acetyl-CoA acyltransferase: BMF35_a1593.
3-Oxo-OPC4-CoA <=> (+)-7-Isojasmonic acid CoA. (+)-7-Isojasmonic acid CoA + Acetyl-CoA <=> CoA + 3-Oxo-OPC4-CoA (R07899, EC 2.3.1.16). Catalysed by acetyl-CoA acyltransferase: BMF35_a1593.
Acetyl-CoA <=> Acetoacetyl-CoA. 2 Acetyl-CoA <=> CoA + Acetoacetyl-CoA (R00238, EC 2.3.1.16, 2.3.1.9). Catalysed by acetyl-CoA C-acetyltransferase: BMF35_a2016; acetyl-CoA acyltransferase: BMF35_a1593.
2-Phosphoglycolate <=> Glycolate. 2-Phosphoglycolate + H2O <=> Glycolate + Orthophosphate (R01334, EC 3.1.3.18). Catalysed by phosphoglycolate phosphatase: BMF35_a0269, BMF35_a2423.
Glycine <=> L-Serine. 5,10-Methylenetetrahydrofolate + Glycine + H2O <=> Tetrahydrofolate + L-Serine (R00945, EC 2.1.2.1). Catalysed by glycine hydroxymethyltransferase: BMF35_a1826.
D-Glycerate <=> 3-Phospho-D-glycerate. ATP + D-Glycerate <=> ADP + 3-Phospho-D-glycerate (R01514, EC 2.7.1.31). Catalysed by D-glycerate 3-kinase: BMF35_a0025.
Glycine <=> Ammonia. Glycine + Tetrahydrofolate + NAD+ <=> 5,10-Methylenetetrahydrofolate + Ammonia + CO2 + NADH + H+ (R01221, EC 1.4.1.27). Catalysed by glycine cleavage system P protein (glycine dehydrogenase) subunit 1: BMF35_a1042; glycine cleavage system P protein (glycine dehydrogenase) subunit 2: BMF35_a1041; dihydrolipoyl dehydrogenase: BMF35_a1524, BMF35_a1943; glycine cleavage system T protein (aminomethyltransferase): BMF35_a1044; glycine cleavage system H protein: BMF35_a1043.
Demethylmenaquinol <=> Menaquinol. Demethylmenaquinol + S-Adenosyl-L-methionine <=> Menaquinol + S-Adenosyl-L-homocysteine (R09736, EC 2.1.1.163). Catalysed by demethylmenaquinone methyltransferase / 2-methoxy-6-polyprenyl-1,4-benzoquinol methylase: BMF35_b0004.
D-Fructose 6-phosphate <=> D-Mannose 6-phosphate. D-Mannose 6-phosphate <=> D-Fructose 6-phosphate (R00772, EC 5.3.1.8). Catalysed by mannose-6-phosphate isomerase: BMF35_b0183.
D-Mannose 6-phosphate <=> D-Mannose 1-phosphate (R01818, EC 5.4.2.8). Catalysed by phosphomannomutase: BMF35_a0783.
D-Mannose 1-phosphate <=> GDP-mannose. GTP + D-Mannose 1-phosphate <=> Diphosphate + GDP-mannose (R00885, EC 2.7.7.13). Catalysed by mannose-1-phosphate guanylyltransferase: BMF35_a0985.
Glycine <=> 5-Aminolevulinate. Succinyl-CoA + Glycine <=> 5-Aminolevulinate + CoA + CO2 (R00830, EC 2.3.1.37). Catalysed by 5-aminolevulinate synthase: BMF35_a2129.
Anthraniloyl-CoA <=> 2-Methylquinolin-4-ol. Anthraniloyl-CoA + 2 Malonyl-CoA <=> 2-Methylquinolin-4-ol + 3 CO2 + 3 CoA (R12049, EC 2.3.1.-). Catalysed by acyl carrier protein: BMF35_a0844, BMF35_a2049, BMF35_a2147.
Indoleglycerol phosphate <=> Indole. Indoleglycerol phosphate <=> Indole + D-Glyceraldehyde 3-phosphate (R02340, EC 4.2.1.20). Catalysed by tryptophan synthase alpha chain: BMF35_a1614; tryptophan synthase beta chain: BMF35_a1616.
L-Methionine <=> S-Adenosyl-L-methionine. Orthophosphate + Diphosphate + S-Adenosyl-L-methionine <=> ATP + L-Methionine + H2O (R00177, EC 2.5.1.6). Catalysed by S-adenosylmethionine synthetase: BMF35_a0887.
L-Tryptophan <=> 7-Chloro-L-tryptophan. L-Tryptophan + FADH2 + Cl- + Oxygen + H+ <=> 7-Chloro-L-tryptophan + FAD + 2 H2O (R09570, EC 1.14.19.9). Catalysed by tryptophan 7-halogenase: BMF35_a0032, BMF35_a1032.
L-Arogenate <=> L-Phenylalanine. L-Arogenate <=> L-Phenylalanine + H2O + CO2 (R00691, EC 4.2.1.51). Catalysed by prephenate dehydratase: BMF35_b0056.
L-Glutamate + L-Cysteine => gamma-L-Glutamyl-L-cysteine. ATP + L-Glutamate + L-Cysteine <=> ADP + Orthophosphate + gamma-L-Glutamyl-L-cysteine (R00894, EC 6.3.2.2). Catalysed by glutamate---cysteine ligase: BMF35_a1405.
L-Histidine => Hercynine. L-Histidine + 3 S-Adenosyl-L-methionine + H+ <=> Hercynine + 3 S-Adenosyl-L-homocysteine (R01169, EC 2.1.1.44). Catalysed by L-histidine Nalpha-methyltransferase: BMF35_a1447.
trans,trans-Farnesyl diphosphate <=> di-trans,poly-cis-Undecaprenyl diphosphate. trans,trans-Farnesyl diphosphate + 8 Isopentenyl diphosphate <=> di-trans,poly-cis-Undecaprenyl diphosphate + 8 Diphosphate (R06447, EC 2.5.1.31). Catalysed by undecaprenyl diphosphate synthase: BMF35_a2186.
trans,trans-Farnesyl diphosphate <=> all-trans-Octaprenyl diphosphate. trans,trans-Farnesyl diphosphate + 5 Isopentenyl diphosphate <=> all-trans-Octaprenyl diphosphate + 5 Diphosphate (R09248, EC 2.5.1.90). Catalysed by octaprenyl-diphosphate synthase: BMF35_a2223.
Acyl-carrier protein + Malonyl-CoA <=> Malonyl-[acyl-carrier protein]. Malonyl-CoA + Acyl-carrier protein <=> CoA + Malonyl-[acyl-carrier protein] (R01626, EC 2.3.1.39). Catalysed by [acyl-carrier-protein] S-malonyltransferase: BMF35_a1671.
Acetyl-CoA <=> Malonyl-CoA. ATP + Acetyl-CoA + HCO3- <=> ADP + Orthophosphate + Malonyl-CoA (R00742, EC 6.4.1.2). Catalysed by acetyl-CoA carboxylase, biotin carboxylase subunit: BMF35_a2248; acetyl-CoA carboxylase carboxyl transferase subunit alpha: BMF35_a2104; acetyl-CoA carboxylase carboxyl transferase subunit beta: BMF35_a1613; acetyl-CoA carboxylase biotin carboxyl carrier protein: BMF35_a2247.
Acetate <=> Acetyl-CoA. ATP + Acetate + CoA <=> AMP + Diphosphate + Acetyl-CoA (R00235, EC 6.2.1.1). Catalysed by acetyl-CoA synthetase: BMF35_a2201.
Propanoyl-CoA + Acetyl-CoA <=> 2-Methylacetoacetyl-CoA. Propanoyl-CoA + Acetyl-CoA <=> CoA + 2-Methylacetoacetyl-CoA (R00927, EC 2.3.1.16). Catalysed by acetyl-CoA acyltransferase: BMF35_a1593.
cis-beta-D-Glucosyl-2-hydroxycinnamate <=> cis-2-Hydroxycinnamate. cis-beta-D-Glucosyl-2-hydroxycinnamate + H2O <=> cis-2-Hydroxycinnamate + D-Glucose (R04998, EC 3.2.1.21). Catalysed by beta-glucosidase: BMF35_a1038.
Malonyl-CoA <=> Dodecanoyl-[acyl-carrier protein]. Malonyl-CoA + Acetyl-CoA <=> Dodecanoyl-[acyl-carrier protein] (R11671). Catalysed by 3-oxoacyl-[acyl-carrier protein] reductase: BMF35_a1672, BMF35_a1700; enoyl-[acyl-carrier protein] reductase I: BMF35_a0733; [acyl-carrier-protein] S-malonyltransferase: BMF35_a1671.
Oxaloacetate <=> Phosphoenolpyruvate. ATP + Oxaloacetate <=> ADP + Phosphoenolpyruvate + CO2 (R00341, EC 4.1.1.49). Catalysed by phosphoenolpyruvate carboxykinase (ATP): BMF35_a2368.
Phosphoenolpyruvate + Glycerone <=> Pyruvate + Glycerone phosphate (R01012, EC 2.7.1.121). Catalysed by phosphoenolpyruvate---glycerone phosphotransferase subunit DhaK: BMF35_a0340.
Pyruvate <=> Phosphoenolpyruvate. ATP + Pyruvate <=> ADP + Phosphoenolpyruvate (R00200, EC 2.7.1.40). Catalysed by pyruvate kinase: BMF35_a0366.
Pyruvate <=> Acetyl-CoA. Pyruvate + CoA + NAD+ <=> Acetyl-CoA + CO2 + NADH + H+ (R00209, EC 1.2.1.104). Catalysed by pyruvate dehydrogenase E1 component subunit alpha: BMF35_a1963; pyruvate dehydrogenase E1 component subunit beta: BMF35_a1962; dihydrolipoyl dehydrogenase: BMF35_a1524, BMF35_a1943; pyruvate dehydrogenase E2 component (dihydrolipoyllysine-residue acetyltransferase): BMF35_a1940.
Pyruvate <=> Acetyl-CoA. 2 Reduced ferredoxin + Acetyl-CoA + CO2 + 2 H+ <=> 2 Oxidized ferredoxin + Pyruvate + CoA (R01196, EC 1.2.7.11). Catalysed by 2-oxoglutarate/2-oxoacid ferredoxin oxidoreductase subunit alpha: BMF35_a1721; 2-oxoglutarate/2-oxoacid ferredoxin oxidoreductase subunit beta: BMF35_a1722.
Sinapyl alcohol <=> Syringyl lignin (R03919, EC 1.11.1.21). Catalysed by catalase-peroxidase: BMF35_b0023.
L-Tyrosine <=> 3-(4-Hydroxyphenyl)pyruvate. L-Tyrosine + 2-Oxoglutarate <=> 3-(4-Hydroxyphenyl)pyruvate + L-Glutamate (R00734, EC 2.6.1.57, 2.6.1.9). Catalysed by histidinol-phosphate aminotransferase: BMF35_a0954; aromatic-amino-acid transaminase: BMF35_a1072.
Coniferyl alcohol <=> Guaiacyl lignin (R02596, EC 1.11.1.21). Catalysed by catalase-peroxidase: BMF35_b0023.
4-Coumaryl alcohol <=> p-Hydroxyphenyl lignin (R04007, EC 1.11.1.21). Catalysed by catalase-peroxidase: BMF35_b0023.
all-trans-Neurosporene <=> beta-Zeacarotene (R04801, EC 5.5.1.19). Catalysed by lycopene beta-cyclase: BMF35_a1138.
Dimethylallyl diphosphate <=> tRNA containing 6-isopentenyladenosine. Dimethylallyl diphosphate + tRNA adenine <=> Diphosphate + tRNA containing 6-isopentenyladenosine (R01122, EC 2.5.1.75). Catalysed by tRNA dimethylallyltransferase: BMF35_a1803.
Dimethylallyl diphosphate <=> 1-Hydroxy-2-methyl-2-butenyl 4-diphosphate. Dimethylallyl diphosphate + 2 Oxidized ferredoxin + H2O <=> 1-Hydroxy-2-methyl-2-butenyl 4-diphosphate + 2 Reduced ferredoxin + 2 H+ (R08210, EC 1.17.7.4). Catalysed by 4-hydroxy-3-methylbut-2-en-1-yl diphosphate reductase: BMF35_a0231.
Isochorismate <=> Salicylate. Isochorismate <=> Salicylate + Pyruvate (R06602, EC 4.2.99.21). Catalysed by isochorismate pyruvate lyase: BMF35_a1821.
Diacetyl <=> (S)-Acetoin. Diacetyl + NADH + H+ <=> (S)-Acetoin + NAD+ (R09078, EC 1.1.1.304). Catalysed by meso-butanediol dehydrogenase / (S,S)-butanediol dehydrogenase / diacetyl reductase: BMF35_a1291.
L-Valine <=> 3-Methyl-2-oxobutanoic acid. L-Valine + H2O + NAD+ <=> 3-Methyl-2-oxobutanoic acid + Ammonia + NADH + H+ (R01434, EC 1.4.1.9). Catalysed by leucine dehydrogenase: BMF35_a2175.
L-Isoleucine <=> (S)-3-Methyl-2-oxopentanoic acid. L-Isoleucine + NAD+ + H2O <=> (S)-3-Methyl-2-oxopentanoic acid + Ammonia + NADH + H+ (R02196, EC 1.4.1.9). Catalysed by leucine dehydrogenase: BMF35_a2175.
2-Oxoglutarate <=> Succinyl-CoA. 2 Reduced ferredoxin + Succinyl-CoA + CO2 + 2 H+ <=> 2 Oxidized ferredoxin + 2-Oxoglutarate + CoA (R01197, EC 1.2.7.11, 1.2.7.3). Catalysed by 2-oxoglutarate/2-oxoacid ferredoxin oxidoreductase subunit alpha: BMF35_a1721; 2-oxoglutarate/2-oxoacid ferredoxin oxidoreductase subunit beta: BMF35_a1722.
2-Oxoglutarate <=> Succinyl-CoA. 2-Oxoglutarate + CoA + NAD+ <=> Succinyl-CoA + CO2 + NADH + H+ (R08549, EC 1.2.1.105). Catalysed by 2-oxoglutarate dehydrogenase E1 component: BMF35_a1527; dihydrolipoyl dehydrogenase: BMF35_a1524, BMF35_a1943; 2-oxoglutarate dehydrogenase E2 component (dihydrolipoamide succinyltransferase): BMF35_a1526.
L-Glutamate <=> 2-Oxoglutarate. 2 L-Glutamate + NADP+ <=> L-Glutamine + 2-Oxoglutarate + NADPH + H+ (R00114, EC 1.4.1.13). Catalysed by glutamate synthase (NADPH) large chain: BMF35_a0482; glutamate synthase (NADPH) small chain: BMF35_a0483.
L-Glutamate <=> L-Glutamyl 5-phosphate. ATP + L-Glutamate <=> ADP + L-Glutamyl 5-phosphate (R00239, EC 2.7.2.11). Catalysed by glutamate 5-kinase: BMF35_a0164.
L-Glutamate <=> N-Acetyl-L-glutamate. Acetyl-CoA + L-Glutamate <=> CoA + N-Acetyl-L-glutamate (R00259, EC 2.3.1.1). Catalysed by glutamate N-acetyltransferase / amino-acid N-acetyltransferase: BMF35_a2083.
N-Acetyl-L-glutamate <=> N-Acetyl-L-glutamate 5-phosphate. ATP + N-Acetyl-L-glutamate <=> ADP + N-Acetyl-L-glutamate 5-phosphate (R02649, EC 2.7.2.8). Catalysed by acetylglutamate kinase: BMF35_a0374.
Uroporphyrinogen I <=> Coproporphyrinogen I. Uroporphyrinogen I <=> Coproporphyrinogen I + 4 CO2 (R04972, EC 4.1.1.37). Catalysed by uroporphyrinogen decarboxylase: BMF35_a0685.
Heme <=> Heme O. Heme + H2O + trans,trans-Farnesyl diphosphate <=> Heme O + Diphosphate (R07411, EC 2.5.1.141). Catalysed by heme o synthase: BMF35_a1370.
Heme O <=> Heme A. Heme O + H2O + 2 Acceptor <=> Heme A + 2 Reduced acceptor (R07412, EC 1.17.99.9). Catalysed by heme a synthase: BMF35_a0653.
3-Phospho-D-glycerate <=> 3-Phospho-D-glyceroyl phosphate. ATP + 3-Phospho-D-glycerate <=> ADP + 3-Phospho-D-glyceroyl phosphate (R01512, EC 2.7.2.3). Catalysed by phosphoglycerate kinase: BMF35_a1754.
3-Phospho-D-glycerate <=> 3-Phosphonooxypyruvate. 3-Phospho-D-glycerate + NAD+ <=> 3-Phosphonooxypyruvate + NADH + H+ (R01513, EC 1.1.1.95). Catalysed by D-3-phosphoglycerate dehydrogenase / 2-oxoglutarate reductase: BMF35_a1342.
L-Serine <=> Pyruvate. L-Serine <=> Pyruvate + Ammonia (R00220, EC 4.3.1.17, 4.3.1.19). Catalysed by L-serine dehydratase: BMF35_a0417; threonine dehydratase: BMF35_a0218, BMF35_a2136.
L-Serine <=> O-Phospho-L-serine. O-Phospho-L-serine + H2O <=> L-Serine + Orthophosphate (R00582, EC 3.1.3.3). Catalysed by phosphoserine phosphatase: BMF35_a1804.
O-Phospho-L-serine <=> 3-Phosphonooxypyruvate. O-Phospho-L-serine + 2-Oxoglutarate <=> 3-Phosphonooxypyruvate + L-Glutamate (R04173, EC 2.6.1.52). Catalysed by phosphoserine aminotransferase: BMF35_a1341.
L-Cystathionine <=> L-Homocysteine. L-Cystathionine + H2O <=> L-Homocysteine + Ammonia + Pyruvate (R01286, EC 4.4.1.13). Catalysed by cysteine-S-conjugate beta-lyase: BMF35_a0153.
L-Homocysteine <=> L-Methionine. 5-Methyltetrahydrofolate + L-Homocysteine <=> Tetrahydrofolate + L-Methionine (R00946, EC 2.1.1.13). Catalysed by 5-methyltetrahydrofolate--homocysteine methyltransferase: BMF35_a2297, BMF35_a2298.
2-(2'-Methylthio)ethylmalic acid <=> 3-(2'-Methylthio)ethylmalic acid (R08620, EC 4.2.1.170). Catalysed by 3-isopropylmalate/(R)-2-methylmalate dehydratase large subunit: BMF35_a0117, BMF35_a1262.
2-Oxo-5-methylthiopentanoic acid <=> Homomethionine. 2-Oxo-5-methylthiopentanoic acid + L-Amino acid <=> Homomethionine + 2-Oxo acid (R08622, EC 2.6.1.-). Catalysed by branched-chain amino acid aminotransferase: BMF35_a1456.
2-Phospho-D-glycerate <=> Phosphoenolpyruvate. 2-Phospho-D-glycerate <=> Phosphoenolpyruvate + H2O (R00658, EC 4.2.1.11). Catalysed by enolase 1/2/3: BMF35_a1843.
2-Phospho-D-glycerate <=> 3-Phospho-D-glycerate (R01518, EC 5.4.2.11). Catalysed by 2,3-bisphosphoglycerate-dependent phosphoglycerate mutase: BMF35_a0765.
Ammonia <=> L-Glutamine. L-Glutamine + H2O <=> L-Glutamate + Ammonia (R00256, EC 3.5.1.2, 6.3.5.5). Catalysed by carbamoyl-phosphate synthase large subunit: BMF35_a1836; carbamoyl-phosphate synthase small subunit: BMF35_a1835; phosphoribosylformylglycinamidine synthase subunit PurQ / glutaminase: BMF35_a2418.
L-Proline <=> (S)-1-Pyrroline-5-carboxylate. L-Proline + NAD+ <=> (S)-1-Pyrroline-5-carboxylate + NADH + H+ (R01248, EC 1.5.1.2). Catalysed by pyrroline-5-carboxylate reductase: BMF35_a0169.
L-Proline <=> (S)-1-Pyrroline-5-carboxylate. L-Proline + NADP+ <=> (S)-1-Pyrroline-5-carboxylate + NADPH + H+ (R01251, EC 1.5.1.2). Catalysed by pyrroline-5-carboxylate reductase: BMF35_a0169.
L-Proline <=> (S)-1-Pyrroline-5-carboxylate. L-Proline + Quinone <=> (S)-1-Pyrroline-5-carboxylate + Hydroquinone (R01253, EC 1.5.5.2). Catalysed by RHH-type transcriptional regulator, proline utilization regulon repressor / proline dehydrogenase / delta 1-pyrroline-5-carboxylate dehydrogenase: BMF35_a1252.
ATP + Glycerol <=> ADP + sn-Glycerol 3-phosphate (R00847, EC 2.7.1.30). Catalysed by glycerol kinase: BMF35_b0125.
CDP-diacylglycerol <=> Phosphatidylserine. CDP-diacylglycerol + L-Serine <=> CMP + Phosphatidylserine (R01800, EC 2.7.8.8). Catalysed by CDP-diacylglycerol---serine O-phosphatidyltransferase: BMF35_a2193.
Phosphatidylserine <=> Phosphatidylethanolamine. Phosphatidylserine <=> Phosphatidylethanolamine + CO2 (R02055, EC 4.1.1.65). Catalysed by phosphatidylserine decarboxylase: BMF35_a0463, BMF35_a2194.
Phosphatidate <=> CDP-diacylglycerol. CTP + Phosphatidate <=> Diphosphate + CDP-diacylglycerol (R01799, EC 2.7.7.41). Catalysed by phosphatidate cytidylyltransferase: BMF35_a2185.
Phosphatidate <=> 1-Acyl-sn-glycerol 3-phosphate. Phosphatidate + CoA <=> 1-Acyl-sn-glycerol 3-phosphate + Acyl-CoA (R02241, EC 2.3.1.51). Catalysed by 1-acyl-sn-glycerol-3-phosphate acyltransferase: BMF35_a0942.
ADP <=> ATP. ATP + NDP <=> ADP + Nucleoside triphosphate (R00331, EC 2.7.4.6). Catalysed by nucleoside-diphosphate kinase: BMF35_a0007.
L-Glutamate 5-semialdehyde <=> L-Glutamyl 5-phosphate. L-Glutamate 5-semialdehyde + Orthophosphate + NADP+ <=> L-Glutamyl 5-phosphate + NADPH + H+ (R03313, EC 1.2.1.41). Catalysed by glutamate-5-semialdehyde dehydrogenase: BMF35_a0724.

Name of this pathway: Biosynthesis of secondary metabolites - Aurantiacibacter gangjinensis
KEGG pathway egn01110
